Glycerolipid metabolism in Lactiplantibacillus plantarum
Subsystem of Lactobacillus plantarum strain SF15C (Tjmoutinho/Lactobacillus), a genome-scale metabolic model of Lactiplantibacillus plantarum. It holds 4 reactions and 9 genes.
The model file names no subsystems; reactions are grouped by the subsystem or pathway that their identifiers have in BiGG, VMH, KEGG or MetaCyc, so a group may be only a fragment of its pathway.

reaction | equation | compartment | EC | gene rule | PMID
rxn00615_c: ATP:glycerol 3-phosphotransferase | ATP + Glycerol <-> ADP + H+ + Glycerol-3-phosphate | cytosol | 2.7.1.30 | 1590_._595_._peg_._1527 or 1590_._595_._peg_._452 | -
rxn00763_c: Glycerol:NAD+ oxidoreductase | NAD + Glycerol <-> NADH + H+ + D-Glyceraldehyde | cytosol | 1.1.1.-, 1.1.1.1, 1.1.1.21 | 1590_._595_._peg_._1492 or 1590_._595_._peg_._1931 or 1590_._595_._peg_._2313 or 1590_._595_._peg_._3173 or 1590_._595_._peg_._985 | -
rxn01286_c: D-Glyceraldehyde:NAD+ oxidoreductase | H2O + NAD + D-Glyceraldehyde -> NADH + 2 H+ + Glycerate | cytosol | 1.2.1.3 | 1590_._595_._peg_._2947 | -
rxn02235_c: propane-1,3-diol:NAD+ 1-oxidoreductase | NAD + 1,3-Propanediol <-> NADH + H+ + 3-Hydroxypropanal | cytosol | 1.1.1.202 | 1590_._595_._peg_._3172 or 1590_._595_._peg_._3172 | -

Genes: 1590_._595_._peg_._1527, 1590_._595_._peg_._452, 1590_._595_._peg_._1492, 1590_._595_._peg_._1931, 1590_._595_._peg_._2313, 1590_._595_._peg_._3173, 1590_._595_._peg_._985, 1590_._595_._peg_._3172, 1590_._595_._peg_._2947